# Cardiolipin Biosynthesis CL(i-12:0/i-19:0/a-25:0/i-17:0) (SMP0053425, PW054333)

Organism: Homo sapiens
Category: Disease

## Description
Cardiolipin (CL) is an important component of the inner mitochondrial membrane where it constitutes about 20% of the total lipid composition. It is essential for the optimal function of numerous enzymes that are involved in mitochondrial energy metabolism. (Wikipedia) Cardiolipin biosynthesis occurs mainly in the mitochondria, but there also exists an alternative synthesis route for CDP-diacylglycerol that takes place in the endoplasmic reticulum. This second route may supplement this pathway. All membrane-localized enzymes are coloured dark green in the image. First, dihydroxyacetone phosphate (or glycerone phosphate) from glycolysis is used by the cytosolic enzyme glycerol-3-phosphate dehydrogenase [NAD(+)] to synthesize sn-glycerol 3-phosphate. Second, the mitochondrial outer membrane enzyme glycerol-3-phosphate acyltransferase esterifies an acyl-group to the sn-1 position of sn-glycerol 3-phosphate to form 1-acyl-sn-glycerol 3-phosphate (lysophosphatidic acid or LPA). Third, the enzyme 1-acyl-sn-glycerol-3-phosphate acyltransferase converts LPA into phosphatidic acid (PA or 1,2-diacyl-sn-glycerol 3-phosphate) by esterifying an acyl-group to the sn-2 position of the glycerol backbone. PA is then transferred to the inner mitochondrial membrane to continue cardiolipin synthesis. Fourth, magnesium-dependent phosphatidate cytidylyltransferase catalyzes the conversion of PA into CDP-diacylglycerol. Fifth, CDP-diacylglycerol--glycerol-3-phosphate 3-phosphatidyltransferase synthesizes phosphatidylglycerophosphate (PGP). Sixth, phosphatidylglycerophosphatase and protein-tyrosine phosphatase dephosphorylates PGP to form phosphatidylglycerol (PG). Last, cardiolipin synthase catalyzes the synthesis of cardiolipin by transferring a phosphatidyl group from a second CDP-diacylglycerol to PG. It requires a divalent metal cation cofactor. Newly synthesized cardiolipins undergo remodeling, a process carried out by the enzyme tafazzin. A mutated tafazzin gene disrupts this post-synthetic remodeling and causes Barth syndrome (BTHS), an X-linked human disease (PMID: 16973164). BTHS patients seem to lack acyl specificity and consequently, many potential cardiolipin species can exist (PMID: 16226238).

## Reactions and transport
1. NADH + Dihydroxyacetone phosphate + Hydrogen Ion => NAD + Glycerol 3-phosphate; catalysed by Glycerol-3-phosphate dehydrogenase [NAD(+)], cytoplasmic (GPD1)
2. Isododecanoyl-CoA + Glycerol 3-phosphate => Coenzyme A + LPA(i-12:0/0:0); catalysed by Glycerol-3-phosphate acyltransferase 1, mitochondrial (GPAM)
3. LPA(i-12:0/0:0) + Isononadecanoyl-CoA => Coenzyme A + PA(i-12:0/i-19:0); catalysed by 1-acyl-sn-glycerol-3-phosphate acyltransferase epsilon (AGPAT5)
4. Cytidine triphosphate + PA(i-12:0/i-19:0) => CDP-DG(i-12:0/i-19:0) + Pyrophosphate; catalysed by Phosphatidate cytidylyltransferase 2 (CDS2); EC 2.7.7.41
5. CDP-DG(i-12:0/i-19:0) + Glycerol 3-phosphate => Cytidine monophosphate + PGP(i-12:0/i-19:0); catalysed by CDP-diacylglycerol--glycerol-3-phosphate 3-phosphatidyltransferase, mitochondrial (PGS1); EC 2.7.8.5
6. Water + PGP(i-12:0/i-19:0) => PG(i-12:0/i-19:0) + Phosphate; catalysed by Phosphatidylglycerophosphatase and protein-tyrosine phosphatase 1 (PTPMT1)
7. CDP-DG(a-25:0/i-17:0) + PG(i-12:0/i-19:0) => Cytidine monophosphate + CL(i-12:0/i-19:0/a-25:0/i-17:0); catalysed by Cardiolipin synthase (CRLS1)

## Linked pathways
Glycolysis via Dihydroxyacetone phosphate

## Proteins
Phosphatidate cytidylyltransferase 2 (CDS2, O95674); Cardiolipin synthase (CRLS1, Q9UJA2); CDP-diacylglycerol--glycerol-3-phosphate 3-phosphatidyltransferase, mitochondrial (PGS1, Q32NB8); Glycerol-3-phosphate acyltransferase 1, mitochondrial (GPAM, Q9HCL2); Glycerol-3-phosphate dehydrogenase [NAD(+)], cytoplasmic (GPD1, P21695); Phosphatidylglycerophosphatase and protein-tyrosine phosphatase 1 (PTPMT1, Q8WUK0); 1-acyl-sn-glycerol-3-phosphate acyltransferase epsilon (AGPAT5, Q9NUQ2)

## Metabolites
CDP-DG(a-25:0/i-17:0); CDP-DG(i-12:0/i-19:0); CL(i-12:0/i-19:0/a-25:0/i-17:0); Coenzyme A; Cytidine monophosphate; Cytidine triphosphate; Dihydroxyacetone phosphate; Glycerol 3-phosphate; Hydrogen Ion; Isododecanoyl-CoA; Isononadecanoyl-CoA; LPA(i-12:0/0:0); NAD; NADH; PA(i-12:0/i-19:0); PG(i-12:0/i-19:0); PGP(i-12:0/i-19:0); Phosphate; Pyrophosphate; Water

## References
PMID 16678169, PMID 21173190, PMID 22409430, PMID 18238778, PMID 16460752, PMID 24549054, PMID 7772607, PMID 14702039, PMID 17974005